Cholesterol metabolism in Streptococcus agalactiae LMG 15083
Subsystem of AGORA2 Streptococcus agalactiae LMG 15083, a genome-scale metabolic model of Streptococcus agalactiae LMG 15083, version 2.01. It holds 4 reactions and 3 genes.

reaction | equation | compartment | EC | gene rule | PMID
DMATT: Dimethylallyltranstransferase | Dimethylallyl diphosphate + Isopentenyl diphosphate → Geranyl diphosphate + Diphosphate | cytosol | 2.5.1.1 | unknown gene and SAG0082_RS0108780 and unknown genes | -
GRTT: Geranyltranstransferase | Geranyl diphosphate + Isopentenyl diphosphate → Farnesyl diphosphate + Diphosphate | cytosol | 2.5.1.10 | unknown genes and SAG0082_RS0108780 and unknown gene) or SAG0082_RS0108780 | -
FRTT: Farnesyltranstransferase | Farnesyl diphosphate + Isopentenyl diphosphate → 2-trans,6-trans,10-trans-geranylgeranyl diphosphate(3-) + Diphosphate | cytosol | 2.5.1.29 | SAG0082_RS0107930 | -
FT: Farnesyltranstransferase (Trans, Trans, Cis-Geranylgeranyl Diphosphate-Generating) | Farnesyl diphosphate + Isopentenyl diphosphate → Diphosphate + trans,trans,cis-Geranylgeranyl diphosphate | cytosol | 2.5.1.- | SAG0082_RS0108595 | -

Genes: SAG0082_RS0108780, SAG0082_RS0107930, SAG0082_RS0108595